AGORA2 Actinomyces oris K20: NAD metabolism
Organism: Actinomyces oris K20
12 reactions and 11 genes.

reaction | equation | compartment | EC | gene rule | PMID
NADK: NAD Kinase | ATP + Nicotinamide adenine dinucleotide -> ADP + proton + Nicotinamide adenine dinucleotide phosphate | cytosol | 2.7.1.23 | g.27961.CDS.2034 | -
NADK2: NAD kinase (dTTP) | dTTP + Nicotinamide adenine dinucleotide -> dTDP + proton + Nicotinamide adenine dinucleotide phosphate | cytosol | 2.7.1.23 | g.27961.CDS.2034 | -
NMNAT: nicotinamide-nucleotide adenylyltransferase | ATP + proton + NMN -> Nicotinamide adenine dinucleotide + Diphosphate | cytosol | 2.7.7.1, 2.7.7.18 | g.27961.CDS.1641 | -
NMNPH: NMN phosphatase | ADP + proton + NMN -> ATP + N-Ribosylnicotinamide | cytosol | 3.1.3.2 | g.27961.CDS.546 | -
PNP: Purine-Nucleoside Phosphorylase | hydrogenphosphate + N-Ribosylnicotinamide <-> proton + Nicotinamide + alpha-D-Ribose 1-phosphate | cytosol | 2.4.2.-, 2.4.2.1 | g.27961.CDS.1903 or g.27961.CDS.107 or g.27961.CDS.1605 | -
NNAM: nicotinamidase | Water + Nicotinamide -> Nicotinate + Ammonium | cytosol | 3.5.1.19 | g.27961.CDS.519 | -
NAPRT: NAPRTase | proton + Nicotinate + 5-Phospho-alpha-D-ribose 1-diphosphate -> Nicotinate D-ribonucleotide + Diphosphate | cytosol | 2.4.2.11 | g.27961.CDS.1494 | -
NNATr: Nicotinate-Nucleotide Adenylyltransferase | ATP + proton + Nicotinate D-ribonucleotide -> Deamino-NAD+ + Diphosphate | cytosol | 2.7.7.1, 2.7.7.18 | 871541.3.1752.peg | -
NADS1: NAD synthase (nh3) | ATP + Deamino-NAD+ + Ammonium -> AMP + proton + Nicotinamide adenine dinucleotide + Diphosphate | cytosol | 6.3.1.5, 6.3.5.1 | 871541.3.449.peg | -
NADS2: NAD Synthase (Glutamine-Hydrolysing) | ATP + Deamino-NAD+ + L-glutamine + Water -> AMP + L-glutamate + proton + Nicotinamide adenine dinucleotide + Diphosphate | cytosol | 6.3.5.1 | g.27961.CDS.63 | -
NNDMBRT: Nicotinate-nucleotide dimethylbenzimidazole phosphoribosyltransferase | 5,6-Dimethylbenzimidazole + Nicotinate D-ribonucleotide -> N1-(5-Phospho-alpha-D-ribosyl)-5,6-dimethylbenzimidazole + proton + Nicotinate | cytosol | 2.4.2.21 | - | -
NP1_r: nucleotide phosphatase | proton + Nicotinate + alpha-D-Ribose 1-phosphate <-> Nicotinate D-ribonucleoside + hydrogenphosphate | cytosol | 2.4.2.1 | g.27961.CDS.1605 or g.27961.CDS.107 or g.27961.CDS.1903 | -